One subsystem of Lactobacillus acidipiscis strain JCM 10692 (Tjmoutinho/Lactobacillus), a genome-scale metabolic model of Ligilactobacillus acidipiscis: 7 reactions and 9 genes.
The model file names no subsystems; reactions are grouped by the subsystem or pathway that their identifiers have in BiGG, VMH, KEGG or MetaCyc, so a group may be only a fragment of its pathway.

reaction | equation | compartment | EC | gene rule | PMID
dTTP:alpha-D-glucose-1-phosphate thymidylyltransferase | Glucose-1-phosphate + TTP <-> PPi + dTDPglucose | cytosol | 2.7.7.24 | 89059_._4_._peg_._914 | -
dTDPglucose 4,6-hydro-lyase | dTDPglucose -> H2O + dTDP-4-oxo-6-deoxy-D-glucose | cytosol | 4.2.1.46 | 89059_._4_._peg_._912 | -
dTDP-4-dehydro-6-deoxy-D-glucose 3,5-epimerase | dTDP-4-oxo-6-deoxy-D-glucose <-> dTDP-4-oxo-L-rhamnose | cytosol | 5.1.3.13 | 89059_._4_._peg_._913 | -
dTDP-6-deoxy-L-mannose:NADP+ 4-oxidoreductase | NADP + dTDP-rhamnose <-> NADPH + H+ + dTDP-4-oxo-L-rhamnose | cytosol | 1.1.1.133 | 89059_._4_._peg_._911 or 89059_._4_._peg_._911 | -
1D-myo-Inositol 3-phosphate phosphohydrolase | H2O + Inositol 3-phosphate -> Phosphate + L-Inositol | cytosol | 3.1.3.25 | 89059_._4_._peg_._1190 | -
ATP:streptomycin 6-phosphotransferase | ATP + Streptomycin <-> ADP + Streptomycin 6-phosphate | cytosol | 2.7.1.72 | 89059_._4_._peg_._1164 or 89059_._4_._peg_._2830 or 89059_._4_._peg_._2932 | -
ATP:D-glucose 6-phosphotransferase | ATP + D-Glucose <-> ADP + H+ + D-glucose-6-phosphate | cytosol | 2.7.1.1, 2.7.1.2 | 89059_._4_._peg_._2177 | -

Subsystem: Streptomycin biosynthesis